One subsystem of output_orthofinder_from_UTI89 (PaulineGHG/aucomana), a genome-scale metabolic model of an organism or community that the file does not name: 6 reactions and 22 genes.

- 2-oxoglutarate + CoA + NAD+ -> succinyl-CoA + CO2 + NADH in the cytosol. 2-oxoglutarate dehydrogenase complex, encoded by (SF0113) or (SF0571).
- succinate + CoA + ATP <-> succinyl-CoA + ADP + phosphate in the cytosol. succinyl-CoA synthetase, encoded by (SF0568) or (SF0569) or (SF0568).
- L-aspartate + 2-oxoglutarate <-> oxaloacetate + L-glutamate in the cytosol. putative aminotransferase, encoded by (SF2366) or (SF0925) or (SF2445).
- (S)-malate + NAD+ <-> oxaloacetate + NADH + H+ in the cytosol. malate dehydrogenase, encoded by (SF0751) or (SF3619) or (SF1746) or (SF3276).
- (S)-malate <-> H2O + fumarate in the cytosol. fumarate hydratase class II, encoded by (SF1635) or (SF4101) or (SF1634).
- an electron-transfer quinone + succinate <-> an electron-transfer quinol + fumarate in the cytosol. fumarate reductase 13 kDa hydrophobic protein, encoded by (SF4311) or (SF0574) or (SF0109) or (SF0576) or (SF4309) or (SF0575) or (SF0573) or (SF4310).

Subsystem: TCA cycle VIII (Chlamydia)